Ubiquinone and other terpenoid-quinone biosynthesis in Thermosediminibacter oceani (strain ATCC BAA-1034 / DSM 16646 / JW/IW-1228P)
Subsystem of Path2Models BMID000000141425, a genome-scale metabolic model of Thermosediminibacter oceani (strain ATCC BAA-1034 / DSM 16646 / JW/IW-1228P). It holds 12 reactions and 13 genes.
The model assigns no subsystems; reactions are grouped by the KEGG pathway of their KEGG reaction, so a group may be only a fragment of its pathway. Arrows are two-way because the pipeline did not curate directions.

reaction | equation | compartment | EC | gene rule | PMID
2-polyprenylphenol,NADPH:oxygen oxidoreductase (6-hydroxylating) | H2O + NADP(+) + 2-Polyprenyl-6-hydroxyphenol ⇌ H(+) + dioxygen + 2-Polyprenylphenol + NADPH | intracellular | - | Toce_1529 | -
4-hydroxy-3-polyprenylbenzoate carboxy-lyase | H(+) + 4-Hydroxy-3-polyprenylbenzoate ⇌ CO(2) + 2-Polyprenylphenol | intracellular | 4.1.1.- | Toce_1347 or Toce_1349 | -
3-octaprenyl-4-hydroxybenzoate carboxy-lyase | H(+) + 4-hydroxy-3-octaprenylbenzoate ⇌ CO(2) + 2-octaprenylphenol | intracellular | 4.1.1.- | Toce_1347 or Toce_1349 or MetaCyc_GHIS_1364_MONOMER or MetaCyc_GHIS_1366_MONOMER | -
R04987 | 3-(all-trans-octaprenyl)benzene-1,2-diol + H2O + NADP(+) ⇌ H(+) + 2-octaprenylphenol + dioxygen + NADPH | intracellular | 1.14.13.- | Toce_1529 or MetaCyc_GHIS_1561_MONOMER | -
all-trans-polyprenyl diphosphate:1,4-dihydroxy-2-naphthoate polyprenyltransferase | 1,4-dihydroxy-2-naphthoate + all-trans-Octaprenyl diphosphate ⇌ diphosphate(3-) + CO(2) + 2-Demethylmenaquinone | intracellular | 2.5.1.74 | Toce_1728 | -
R06858 | 1,4-dihydroxy-2-naphthoate + Phytyl diphosphate ⇌ diphosphate(3-) + CO(2) + demethylphylloquinone | intracellular | 2.5.1.- | Toce_1728 | -
Polyisopentenylpyrolinate:4-hydroxybenzoate nonaprenyltransferase | H(+) + diphosphate(3-) + 4-Hydroxy-3-polyprenylbenzoate ⇌ 4-hydroxybenzoate + all-trans-Polyprenyl diphosphate | intracellular | 2.5.1.-, 2.5.1.39 | Toce_1348 | -
all-trans-octaprenyl-diphosphate:4-hydroxybenzoate 3-octaprenyltransferase | 4-hydroxybenzoate + all-trans-Octaprenyl diphosphate ⇌ diphosphate(3-) + 4-hydroxy-3-octaprenylbenzoate | intracellular | 2.5.1.-, 2.5.1.39 | Toce_1348 or MetaCyc_GHIS_1583_MONOMER or MetaCyc_GHIS_1763_MONOMER | -
R05616 | all-trans-Hexaprenyl diphosphate + 4-hydroxybenzoate ⇌ diphosphate(3-) + 3-hexaprenyl-4-hydroxybenzoate | intracellular | 2.5.1.-, 2.5.1.39 | - | -
solanesyl-diphosphate:4-hydroxybenzoate nonaprenyltransferase | H(+) + diphosphate(3-) + nonaprenyl-4-hydroxybenzoate ⇌ 4-hydroxybenzoate + Solanesyl diphosphate | intracellular | 2.5.1.39 | - | -
L-tyrosine:2-oxoglutarate aminotransferase | 2-oxoglutarate + L-tyrosine zwitterion ⇌ 3-(4-hydroxyphenyl)pyruvate + L-glutamate | intracellular | 2.6.1.1, 2.6.1.5, 2.6.1.57, 2.6.1.9 | Toce_1173 or Toce_1416 or MetaCyc_GHIS_2268_MONOMER | -
S-adenosyl-L-methionine:3-(all-trans-octaprenyl)benzene-1,2-diol 2-O-methyltransferase | H(+) + 2-methoxy-6-(all-trans-octaprenyl)phenol + S-adenosyl-L-homocysteine ⇌ S-adenosyl-L-methionine + 3-(all-trans-octaprenyl)benzene-1,2-diol | intracellular | 2.1.1.222, 2.1.1.64 | - | -